Energy Production and Conversion in an organism or community that the file does not name
Subsystem of SRR9206235.asm1 (Gibbons-Lab/2021_microbiome_course_data), a genome-scale metabolic model of an organism or community that the file does not name. It holds 7 reactions and 6 genes.
The model file names no subsystems; reactions are grouped by the subsystem or pathway that their identifiers have in BiGG, VMH, KEGG or MetaCyc, so a group may be only a fragment of its pathway.

- H+ + Pyruvate + Thiamine diphosphate → CO2 + Hydroxy ethyl Thiamin diphosphate in the cytosol. Acetolactate synthase (EC 2.2.1.6), encoded by k141_59_6. MetaNetX MNXR95272.
- FADH2 + Menaquinone 7 → FAD + Menaquinol 7 in the cytosol. FADH2 dehydrogenase (menaquinone 7 as acceptor), encoded by k141_59_29.
- Isocitrate + NADP+ ⇌ H+ + NADPH + Oxalosuccinate in the cytosol. Isocitrate:NADP+ oxidoreductase (decarboxylating), encoded by k141_84_302.
- H+ + Oxalosuccinate → 2-Oxoglutarate + CO2 in the cytosol. Oxalosuccinate carboxy-lyase (2-oxoglutarate-forming), encoded by k141_84_302.
- ATP + Sedoheptulose 7-phosphate → ADP + Sedoheptulose 1,7-bisphosphate + H+ in the cytosol. Phosphofructokinase (s7p), encoded by k141_84_297.
- H2O + Menaquinone 7 + Pyruvate → Acetate + CO2 + Menaquinol 7 in the cytosol. Pyruvate:menaquinone oxidoreductase, encoded by k141_9_42.
- FAD + 2 H+ + Menaquinone 7 + Succinate → FADH2 + Fumarate + Menaquinol 7 in the cytosol. Succinate dehydrogenase dehydrogenase (menaquinone 8 as acceptor), encoded by k141_21_73.